Pentose phosphate pathway in Butyrivibrio sp. CAG:318
Subsystem of 1262761.0 (lanl/friendlyNets), a genome-scale metabolic model of Butyrivibrio sp. CAG:318. It holds 11 reactions and 9 genes.
The model file names no subsystems; reactions are grouped by the subsystem or pathway that their identifiers have in BiGG, VMH, KEGG or MetaCyc, so a group may be only a fragment of its pathway.

1. 2-Deoxy-D-ribose 1-phosphate 1,5-phosphomutase, EC 5.4.2.7
   deoxyribose-1-phosphate ⇌ deoxyribose-5-phosphate  (cytosol)
   Genes: CDC36390.1

2. 2-deoxy-D-ribose-5-phosphate acetaldehyde-lyase (D-glyceraldehyde-3-phosphate-forming), EC 4.1.2.4
   deoxyribose-5-phosphate ⇌ Acetaldehyde + Glyceraldehyde3-phosphate  (cytosol)
   Genes: CDC40136.1

3. sedoheptulose-7-phosphate:D-glyceraldehyde-3-phosphate glyceronetransferase, EC 2.2.1.2
   Glyceraldehyde3-phosphate + Sedoheptulose7-phosphate ⇌ D-fructose-6-phosphate + D-Erythrose4-phosphate  (cytosol)
   Genes: CDC40046.1

4. Sedoheptulose-7-phosphate:D-glyceraldehyde-3-phosphate glycolaldehyde transferase, EC 2.2.1.1
   Glyceraldehyde3-phosphate + Sedoheptulose7-phosphate ⇌ ribose-5-phosphate + D-Xylulose5-phosphate  (cytosol)
   Genes: CDC40047.1

5. D-ribose-5-phosphate aldose-ketose-isomerase, EC 5.3.1.6
   ribose-5-phosphate ⇌ D-Ribulose5-phosphate  (cytosol)
   Genes: CDC39277.1

6. D-Ribulose-5-phosphate 3-epimerase, EC 5.1.3.1
   D-Ribulose5-phosphate ⇌ D-Xylulose5-phosphate  (cytosol)
   Genes: CDC36042.1

7. D-Xylulose 5-phosphate D-glyceraldehyde-3-phosphate-lyase (adding phosphate; acetyl-phosphate-forming), EC 4.1.2.22, 4.1.2.9
   Phosphate + D-Xylulose5-phosphate → H2O + Glyceraldehyde3-phosphate + Acetylphosphate  (cytosol)
   Genes: CDC38768.1

8. D-arabino-hex-3-ulose-6-phosphate formaldehyde-lyase (D-ribulose-5-phosphate-forming), EC 4.1.2.43
   Formaldehyde + D-Ribulose5-phosphate → D-arabino-6-Phospho-hex-3-ulose  (cytosol)

9. D-arabino-hex-3-ulose-6-phosphate isomerase, EC 5.3.1.27
   D-arabino-6-Phospho-hex-3-ulose → 6-O-phosphonato-beta-D-fructofuranose  (cytosol)

10. ATP:D-ribose-5-phosphate diphosphotransferase, EC 2.7.6.1
   ATP + ribose-5-phosphate ⇌ AMP + H+ + PRPP  (cytosol)
   Genes: CDC39301.1 or CDC39548.1

11. D-Ribose 1,5-phosphomutase, EC 5.4.2.2, 5.4.2.7
   Ribose 1-phosphate ⇌ ribose-5-phosphate  (cytosol)
   Genes: CDC36390.1

Genes: CDC39277.1, CDC36042.1, CDC40046.1, CDC36390.1, CDC40136.1, CDC39301.1, CDC39548.1, CDC38768.1, CDC40047.1